# Novobiocin biosynthesis - Enterobacter hormaechei CAV1176
KEGG pathway ehm00401
Organism: Enterobacter hormaechei CAV1176 (Prokaryotes > Bacteria > Enterobacteria > Enterobacter)
Genes are placed on KEGG's reference pathway by orthology. The organism may not use every step.
Class: Metabolism > Biosynthesis of other secondary metabolites

Reactions
* L-Tyrosine <=> 3-(4-Hydroxyphenyl)pyruvate. L-Tyrosine + 2-Oxoglutarate <=> 3-(4-Hydroxyphenyl)pyruvate + L-Glutamate (R00734, EC 2.6.1.1, 2.6.1.57, 2.6.1.9). Catalysed by aspartate aminotransferase: AB284_17395; histidinol-phosphate aminotransferase: AB284_11070; aromatic-amino-acid transaminase: AB284_23530.
* Prephenate => 3-(4-Hydroxyphenyl)pyruvate. Prephenate + NAD+ <=> 3-(4-Hydroxyphenyl)pyruvate + CO2 + NADH + H+ (R01728, EC 1.3.1.12). Catalysed by chorismate mutase / prephenate dehydrogenase: tyrA (AB284_08690).
